iCW773_retgems (tibbdc/mcCGL1): Inorganic Ion Transport and Metabolism
Organism: Corynebacterium glutamicum ATCC 13032
24 reactions and 16 genes.
The model file names no subsystems; reactions are grouped by the subsystem or pathway that their identifiers have in BiGG, VMH, KEGG or MetaCyc, so a group may be only a fragment of its pathway.

reaction | equation | compartment | EC | gene rule | PMID
calcium (Ca+2) transport out via proton antiport (CA2t3pp) | Calcium [cytosol] + H+ [extracellular space] => Calcium [extracellular space] + H+ [cytosol] | several | - | CGL_RS05400 | -
Cobalt (Co+2) ABC transporter (COBALT2abcpp) | ATP [cytosol] + Co2+ [extracellular space] + H2O [cytosol] => ADP [cytosol] + Co2+ [cytosol] + H+ [cytosol] + Phosphate [cytosol] | several | - | CGL_RS00340 | -
cobalt transport in via permease (no H+) (COBALT2tpp) | Co2+ [extracellular space] => Co2+ [cytosol] | several | - | zupT(Cgl1434) | -
FMNH2-dependent monooxygenase (FDMO) | Reduced FMN + Isethionic acid + O2 => FMN + Glycolaldehyde + H2O + H+ + Sulfite | cytosol | 1.14.14.5 | CGL_RS14640 | -
ferroxidase (FEROpp) | 4 Fe2+ + 4 H+ + O2 => 4 Fe3+ + 2 H2O | cytosol | 1.16.3.1 | CGL_RS12550 | -
Magnesium (Mg+2) ABC transporter (ubtake) (MG2uabcpp) | ATP [cytosol] + H2O [cytosol] + magnesium [extracellular space] => ADP [cytosol] + H+ [cytosol] + magnesium [cytosol] + Phosphate [cytosol] | several | 3.6.3.2 | - | -
manganese transport in via permease (no H+) (MN2tpp) | Mn2+ [extracellular space] => Mn2+ [cytosol] | several | - | zupT(Cgl1434) | -
sodium transport out via proton antiport (NAt3pp) | H+ [extracellular space] + Sodium [cytosol] => H+ [cytosol] + Sodium [extracellular space] | several | - | CGL_RS06270 | -
nickel (+2) transport in via permease (no H+) (NI2tpp) | nickel [extracellular space] => nickel [cytosol] | several | - | - | -
nickel transport via ABC system (uptake) (NI2uabcpp) | ATP [cytosol] + H2O [cytosol] + nickel [extracellular space] => ADP [cytosol] + H+ [cytosol] + nickel [cytosol] + Phosphate [cytosol] | several | 3.6.3.24 | - | -
o2 transport via diffusion (O2tpp) | O2 [extracellular space] => O2 [cytosol] | several | - | - | -
phosphate reversible transport via symport (PIt2rpp) | H+ [extracellular space] + Phosphate [extracellular space] => H+ [cytosol] + Phosphate [cytosol] | several | - | CGL_RS02340 | -
phosphate transport via ABC system (uptake) (PIuabcpp) | ATP [cytosol] + H2O [cytosol] + Phosphate [extracellular space] => ADP [cytosol] + H+ [cytosol] + 2 Phosphate [cytosol] | several | 3.6.3.27 | pstS and pstB and pstA and pstC(Cgl2574) | -
sulfate transport via ABC system (SULabcpp) | ATP [cytosol] + H2O [cytosol] + Sulfate [extracellular space] => ADP [cytosol] + H+ [cytosol] + Phosphate [cytosol] + Sulfate [cytosol] | several | 3.6.3.25 | modB(Cgl0213) and modA | -
cadmium (+2) transport in via permease (no H+) (CD2tpp) | Cadmium [extracellular space] => Cadmium [cytosol] | several | - | zupT(Cgl1434) | -
copper transport in via permease (no H+) (CU2tpp) | Cu2+ [extracellular space] => Cu2+ [cytosol] | several | - | CGL_RS01980 | -
chloride transport out via proton antiport (2:1) (CLt3_2pp) | 2 Chloride [extracellular space] => 2 Chloride [cytosol] + H+ [cytosol] | several | - | - | -
potassium transport in via proton symport (Kt2pp) | H+ [extracellular space] + potassium [extracellular space] => H+ [cytosol] + potassium [cytosol] | several | - | kup(Cgl0712) | -
potassium transport out via proton antiport (Kt3pp) | H+ [extracellular space] + potassium [cytosol] => H+ [cytosol] + potassium [extracellular space] | several | - | kup(Cgl0712) | -
nitrite transport in via proton symport, reversible (NO2t2rpp) | H+ [extracellular space] + Nitrite [extracellular space] => H+ [cytosol] + Nitrite [cytosol] | several | - | - | -
nitrate transport in via nitrite antiport (NO3t7pp) | Nitrite [cytosol] + Nitrate [extracellular space] => Nitrite [extracellular space] + Nitrate [cytosol] | several | - | narK(Cgl1190) | -
zinc (Zn+2) transport out via proton antiport (ZN2t3pp) | H+ [extracellular space] + Zinc [cytosol] => H+ [cytosol] + Zinc [extracellular space] | several | - | zupT(Cgl1434) | -
zinc transport in via permease (no H+) (ZN2tpp) | Zinc [extracellular space] => Zinc [cytosol] | several | - | - | -
zinc (Zn+2) transport via ABC system (ZNabcpp) | ATP [cytosol] + H2O [cytosol] + Zinc [extracellular space] => ADP [cytosol] + H+ [cytosol] + Phosphate [cytosol] + Zinc [cytosol] | several | 3.6.3.5 | - | -

Genes: CGL_RS05400, CGL_RS00340, zupT(Cgl1434), CGL_RS14640, CGL_RS12550, kup(Cgl0712), CGL_RS06270, narK(Cgl1190), CGL_RS02340, pstS, pstB, pstA, pstC(Cgl2574), modB(Cgl0213), modA, CGL_RS01980